Integrated stress response (ISR) signaling pathway - Listeria monocytogenes 08-5578 (serotype 1/2a)
KEGG pathway lmn04156
Organism: Listeria monocytogenes 08-5578 (serotype 1/2a) (Prokaryotes > Bacteria > Bacilli > Listeria)
Genes are placed on KEGG's reference pathway by orthology. The organism may not use every step.
Class: Cellular Processes > Cell growth and death

## Genes
  LM5578_1023: hypothetical protein [K04079]
  LM5578_tRNA19: tRNA-Met [K14230]
  LM5578_tRNA21: tRNA-Met [K14230]
  LM5578_tRNA22: tRNA-Met [K14230]
  LM5578_tRNA48: tRNA-Met [K14230]
  dnaK (LM5578_1615): class I heat-shock protein (molecular chaperone) DnaK [K04043]
  groEL (LM5578_2269): chaperonin GroEL [K04077; EC 5.6.1.7]
